One subsystem of merlinH99 (sysyboom/iCNG99), a genome-scale metabolic model of an organism or community that the file does not name: 4 reactions and 3 genes.

1. ATP + Acetate <=> ADP + Acetyl phosphate, EC 2.7.2.15, 2.7.2.1
   Acetate + ATP <=> ADP + Acetyl phosphate  (system)
   Genes: XP_012053491

2. ATP + Acetate <=> Diphosphate + Acetyl adenylate, EC 6.2.1.1
   Acetate + ATP <=> Acetyl adenylate + Diphosphate  (system)
   Genes: XP_012046967

3. Acetyl adenylate + CoA => AMP + Acetyl-CoA, EC 6.2.1.1
   Acetyl adenylate + CoA => Acetyl-CoA + AMP  (system)
   Genes: XP_012046967

4. Pyruvate + Thiamin diphosphate => 2-(alpha-Hydroxyethyl)thiamine diphosphate + CO2, EC 2.2.1.6, 1.2.4.1, 4.1.1.1
   Pyruvate + Thiamin diphosphate => 2-(alpha-Hydroxyethyl)thiamine diphosphate + CO2  (system)
   Genes: XP_012046625

Subsystem: Pyruvate metabolism